Glutathione metabolism in bacterium OL-1
Subsystem of 1504822.0 (lanl/friendlyNets), a genome-scale metabolic model of bacterium OL-1. It holds 4 reactions and 5 genes.
The model file names no subsystems; reactions are grouped by the subsystem or pathway that their identifiers have in BiGG, VMH, KEGG or MetaCyc, so a group may be only a fragment of its pathway.

- H2O + Cys-Gly ⇌ Glycine + L-Cysteine in the cytosol. L-cysteinylglycine dipeptidase (EC 3.4.11.1, 3.4.11.2, 3.4.11.23), encoded by MDA1352991.1 or MDA1353627.1.
- ATP + Glycine + gamma-Glutamylcysteine → ADP + Phosphate + GSH + H+ in the cytosol. gamma-L-Glutamyl-L-cysteine:glycine ligase (ADP-forming) (EC 6.3.2.3), encoded by MDA1353306.1.
- H2O2 + 2 GSH → Oxidized glutathione + 2 H2O in the cytosol. Glutathione:hydrogen-peroxide oxidoreductase (EC 1.11.1.9), encoded by MDA1354196.1.
- NADP + 2 GSH ⇌ NADPH + H+ + Oxidized glutathione in the cytosol. glutathione:NADP+ oxidoreductase (EC 1.6.4.2, 1.8.1.7), encoded by MDA1353390.1.

Genes: MDA1353306.1, MDA1352991.1, MDA1353627.1, MDA1354196.1, MDA1353390.1